AGORA2 Streptococcus salivarius SK126: Glyoxylate and dicarboxylate metabolism
Organism: Streptococcus salivarius SK126
3 reactions and 5 genes.

1. 3-Ethylmalate glyoxylate-lyase (CoA-butanoylating)
   3-Ethylmalate + CoA + H+ <-> Butanoyl-CoA + glyoxylate + H2O  (cytosol)
   Genes: WP_002885931.1 or WP_002885018.1

2. Glycerate Kinase, EC 2.7.1.165, 2.7.1.31
   ATP + D-glycerate -> D-Glycerate 2-phosphate + ADP + H+  (cytosol)
   Genes: STRSA0001_RS05580

3. Phosphoglycolate Phosphatase, EC 3.1.3.18
   2-phosphonatoglycolate(3-) + H2O -> glycolate + phosphate  (cytosol)
   Genes: STRSA0001_RS05380 or WP_002884841.1